# Chlorocyclohexane and chlorobenzene degradation - Cupriavidus necator NH9
KEGG pathway cuh00361
Organism: Cupriavidus necator NH9 (Prokaryotes > Bacteria > Betaproteobacteria > Cupriavidus)
Projected from a reference pathway through KEGG orthologs, so not all of it need apply to this organism.
Class: Metabolism > Xenobiotics biodegradation and metabolism

## Reactions
- Chloranil => Tetrachlorohydroquinone. Tetrachlorohydroquinone + NAD+ <=> Chloranil + NADH + H+ (R11585, EC 1.1.1.404). Catalysed by tetrachlorobenzoquinone reductase: BJN34_24895.
- 2-Chloromaleylacetate => 2-Maleylacetate. 2-Chloromaleylacetate + NADH <=> 2-Maleylacetate + NAD+ + Cl- (R05355, EC 1.3.1.32). Catalysed by maleylacetate reductase: BJN34_26020, BJN34_28985, BJN34_30315, cbnD (BJN34_37400).
- Benzene-1,2,4-triol => 2-Maleylacetate. Benzene-1,2,4-triol + Oxygen <=> 2-Maleylacetate (R03891, EC 1.13.11.37). Catalysed by hydroxyquinol 1,2-dioxygenase: BJN34_06480, BJN34_26010, BJN34_28970, BJN34_30600.
- 3,4,6-Trichlorocatechol => 2,3,5-Trichloro-cis,cis-muconate. 3,4,6-Trichlorocatechol + Oxygen <=> 2,3,5-Trichloro-cis,cis-muconate (R06833, EC 1.13.11.-). Catalysed by chlorocatechol 1,2-dioxygenase: cbnA (BJN34_37380).
- 2,3,5-Trichloro-cis,cis-muconate => 2,5-Dichloro-carboxymethylenebut-2-en-4-olide. 2,3,5-Trichloro-cis,cis-muconate <=> 2,5-Dichloro-carboxymethylenebut-2-en-4-olide + Hydrochloric acid (R06834, EC 5.5.1.7). Catalysed by chloromuconate cycloisomerase: cbnB (BJN34_37385).
- 2,5-Dichloro-carboxymethylenebut-2-en-4-olide => 2,5-Dichloro-4-oxohex-2-enedioate. 2,5-Dichloro-carboxymethylenebut-2-en-4-olide + H2O <=> 2,5-Dichloro-4-oxohex-2-enedioate (R06835, EC 3.1.1.45). Catalysed by carboxymethylenebutenolidase: BJN34_14755, cbnC (BJN34_37395).
- 2,5-Dichloro-4-oxohex-2-enedioate => 2-Chloro-3-oxoadipate. 2,5-Dichloro-4-oxohex-2-enedioate + 2 NADH + 2 H+ <=> 2-Chloro-3-oxoadipate + Hydrochloric acid + 2 NAD+ (R06848, EC 1.3.1.32). Catalysed by maleylacetate reductase: BJN34_26020, BJN34_28985, BJN34_30315, cbnD.
- Chloroacetic acid => Glycolate. Chloroacetic acid + H2O <=> Glycolate + Hydrochloric acid (R05287, EC 3.8.1.2, 3.8.1.3). Catalysed by 2-haloacid dehalogenase: BJN34_11290; haloacetate dehalogenase: BJN34_00905.
- 3,6-Dichlorocatechol => 2,5-Dichloro-cis,cis-muconate. 3,6-Dichlorocatechol + Oxygen <=> 2,5-Dichloro-cis,cis-muconate (R05409, EC 1.13.11.-). Catalysed by chlorocatechol 1,2-dioxygenase: cbnA.
- 2,5-Dichloro-cis,cis-muconate => trans-2-Chloro-4-carboxymethylenebut-2-en-1,4-olide. trans-2-Chloro-4-carboxymethylenebut-2-en-1,4-olide + Hydrochloric acid <=> 2,5-Dichloro-cis,cis-muconate (R05392, EC 5.5.1.7). Catalysed by chloromuconate cycloisomerase: cbnB.
- cis-2-Chloro-4-carboxymethylenebut-2-en-1,4-olide => 2-Chloromaleylacetate. cis-2-Chloro-4-carboxymethylenebut-2-en-1,4-olide + H2O <=> 2-Chloromaleylacetate (R05511, EC 3.1.1.45). Catalysed by carboxymethylenebutenolidase: BJN34_14755, cbnC.
- 3-Chlorocatechol => 2-Chloro-cis,cis-muconate. 3-Chlorocatechol + Oxygen <=> 2-Chloro-cis,cis-muconate (R06839, EC 1.13.11.-). Catalysed by chlorocatechol 1,2-dioxygenase: cbnA.
- 2-Chloro-cis,cis-muconate => trans-4-Carboxymethylenebut-2-en-4-olide. 2-Chloro-cis,cis-muconate <=> trans-4-Carboxymethylenebut-2-en-4-olide + Hydrochloric acid (R06840, EC 5.5.1.7). Catalysed by chloromuconate cycloisomerase: cbnB.
- trans-4-Carboxymethylenebut-2-en-4-olide => 2-Maleylacetate. trans-4-Carboxymethylenebut-2-en-4-olide + H2O <=> 2-Maleylacetate (R06838, EC 3.1.1.45). Catalysed by carboxymethylenebutenolidase: BJN34_14755, cbnC.
- 3,5-Dichlorocatechol => 2,4-Dichloro-cis,cis-muconate. 3,5-Dichlorocatechol + Oxygen <=> 2,4-Dichloro-cis,cis-muconate (R05407, EC 1.13.11.-). Catalysed by chlorocatechol 1,2-dioxygenase: cbnA.
- 4-Chlorocatechol => 3-Chloro-cis,cis-muconate. 4-Chlorocatechol + Oxygen <=> 3-Chloro-cis,cis-muconate (R04258, EC 1.13.11.1). Catalysed by catechol 1,2-dioxygenase: BJN34_08555, BJN34_18150, BJN34_26685.
- 3-Chloro-cis,cis-muconate => 2-Chloro-2,5-dihydro-5-oxofuran-2-acetate. 2-Chloro-2,5-dihydro-5-oxofuran-2-acetate <=> 3-Chloro-cis,cis-muconate (R04259, EC 5.5.1.7). Catalysed by chloromuconate cycloisomerase: cbnB.
- cis-4-Carboxymethylenebut-2-en-4-olide => 2-Maleylacetate. cis-4-Carboxymethylenebut-2-en-4-olide + H2O <=> 2-Maleylacetate (R03893, EC 3.1.1.45). Catalysed by carboxymethylenebutenolidase: BJN34_14755, cbnC.
- 3-Chloro-cis,cis-muconate => Protoanemonin. 3-Chloro-cis,cis-muconate <=> Protoanemonin + Hydrochloric acid + CO2 (R05390, EC 5.5.1.1). Catalysed by muconate cycloisomerase: BJN34_24340.
- Protoanemonin => cis-Acetylacrylate. Protoanemonin + H2O <=> cis-Acetylacrylate (R05510, EC 3.1.1.45). Catalysed by carboxymethylenebutenolidase: BJN34_14755, cbnC.
- Tetrachlorocatechol => Tetrachloro-cis,cis-muconate. Tetrachlorocatechol + Oxygen <=> Tetrachloro-cis,cis-muconate (R09134, EC 1.13.11.1). Catalysed by catechol 1,2-dioxygenase: BJN34_08555, BJN34_18150, BJN34_26685.
- Tetrachloro-cis,cis-muconate => 2,3,5-Trichlorodienelactone. Tetrachloro-cis,cis-muconate <=> 2,3,5-Trichlorodienelactone + Hydrochloric acid (R09135, EC 5.5.1.7). Catalysed by chloromuconate cycloisomerase: cbnB.
- 2,3,5-Trichlorodienelactone => 2,3,5-Trichloromaleylacetate. 2,3,5-Trichlorodienelactone + H2O <=> 2,3,5-Trichloromaleylacetate (R09136, EC 3.1.1.45). Catalysed by carboxymethylenebutenolidase: BJN34_14755, cbnC.
- 2,3,5-Trichloromaleylacetate => 2,4-Dichloro-3-oxoadipate. 2,3,5-Trichloromaleylacetate + 2 NADH + 2 H+ <=> 2,4-Dichloro-3-oxoadipate + 2 NAD+ + Hydrochloric acid (R09137, EC 1.3.1.32). Catalysed by maleylacetate reductase: BJN34_26020, BJN34_28985, BJN34_30315, cbnD.
- 2,3,5-Trichloromaleylacetate => 2,4-Dichloro-3-oxoadipate. 2,3,5-Trichloromaleylacetate + 2 NADPH + 2 H+ <=> 2,4-Dichloro-3-oxoadipate + 2 NADP+ + Hydrochloric acid (R09138, EC 1.3.1.32). Catalysed by maleylacetate reductase: BJN34_26020, BJN34_28985, BJN34_30315, cbnD.
